Methylglyoxal Metabolism in an organism or community that the file does not name
Subsystem of SRR9220342.asm1 (Gibbons-Lab/2021_microbiome_course_data), a genome-scale metabolic model of an organism or community that the file does not name. It holds 8 reactions and 18 genes.
The model file names no subsystems; reactions are grouped by the subsystem or pathway that their identifiers have in BiGG, VMH, KEGG or MetaCyc, so a group may be only a fragment of its pathway.

1. Aminoacetone:oxygen oxidoreductase(deaminating)(flavin-containing) (AACTOOR), EC 1.4.3.21, 1.4.3.4, 1.4.3.6
   Aminoacetone + H2O + O2 => Hydrogen peroxide + Methylglyoxal + Ammonium  (cytosol)
   Rhea 28186, 28187; KEGG R02529; MetaNetX MNXR95149

2. Aldose reductase (methylglyoxal) (ALR2), EC 1.1.1.-
   H+ + Methylglyoxal + NADPH => Acetol cytosol + NADP+  (cytosol)
   Genes: k141_143_33 or k141_148_11 or k141_151_1 or k141_187_181 or k141_200_56 or k141_201_25 or k141_33_55 or k141_33_64 or k141_52_135 or k141_52_137 or k141_93_66
   Rhea 27986, 27987; KEGG R02528; MetaNetX MNXR95788

3. Glyoxalase III (GLYOX3), EC 4.2.1.130
   H2O + Methylglyoxal => H+ + D-Lactate  (cytosol)
   Genes: k141_187_9
   Rhea 27754, 27755; KEGG R09796; MetaNetX MNXR100354

4. D-Lactaldehyde:NAD+ 1-oxidoreductase (LALDO2x), EC 1.1.1.78, 1.1.1.79
   H+ + Methylglyoxal + NADH => D-Lactaldehyde + NAD+  (cytosol)
   Genes: k141_143_33 or k141_148_84 or k141_33_55
   Rhea 24528, 24529; KEGG R02527; MetaNetX MNXR101008

5. Lacaldehyde reductase (R-propane-1,2-diol forming) (LCARR), EC 1.1.1.77
   H+ + D-Lactaldehyde + NADH <=> (R)-Propane-1,2-diol + NAD+  (cytosol)
   Genes: k141_143_66 or k141_33_55
   Rhea 23872, 23873; KEGG R03080; MetaNetX MNXR95713

6. Lactoylglutathione lyase (LGTHL), EC 4.4.1.5
   Reduced glutathione + Methylglyoxal => (R)-S-Lactoylglutathione  (cytosol)
   Genes: k141_187_314 or k141_187_9 or k141_206_52
   Rhea 19069, 19070; KEGG R02530; MetaNetX MNXR100355

7. Hydroxyacylglutathione hydrolase (GLYOX), EC 3.1.2.6
   H2O + (R)-S-Lactoylglutathione => Reduced glutathione + H+ + D-Lactate  (cytosol)
   Genes: k141_187_9 or k141_200_51
   Rhea 25245, 25246; KEGG R01736; MetaNetX MNXR100353

8. Methylglyoxal synthase (MGSA), EC 4.2.3.3
   Dihydroxyacetone phosphate => Methylglyoxal + Phosphate  (cytosol)
   Genes: k141_110_35 (can also be spontaneous)
   Rhea 17937, 17938; KEGG R01016; MetaNetX MNXR101551